Methane metabolism in Candidatus Carsonella ruddii CS isolate Thao2000
Subsystem of Path2Models BMID000000142696, a genome-scale metabolic model of Candidatus Carsonella ruddii CS isolate Thao2000. It holds 3 reactions and 1 gene.
The model assigns no subsystems; reactions are grouped by the KEGG pathway of their KEGG reaction, so a group may be only a fragment of its pathway. Arrows are two-way because the pipeline did not curate directions.

1. 5,10-Methylenetetrahydrofolate:glycine hydroxymethyltransferase (MNXR2619_i), EC 2.1.2.1
   (6R)-5,10-methylenetetrahydrofolate + H2O + glycine ⇌ L-serine + (6S)-5,6,7,8-tetrahydrofolate  (intracellular)
   Genes: A33Y_031

2. 5,10-methylenetetrahydromethanopterin:glycine hydroxymethyltransferase (MNXR18595_i), EC 2.1.2.-, 2.1.2.1
   H2O + glycine + 5,10-methylenetetrahydromethanopterin(3-) ⇌ L-serine + 5,6,7,8-tetrahydromethanopterin(3-)  (intracellular)
   Genes: A33Y_031

3. L-Serine:glyoxylate aminotransferase (MNXR5465_i), EC 2.6.1.45
   L-serine + glyoxylate ⇌ glycine + 3-hydroxypyruvate  (intracellular)
   Genes: A33Y_031